Ubiquinone and other terpenoid-quinone biosynthesis in Thermus thermophilus (strain HB8 / ATCC 27634 / DSM 579)
Subsystem of Path2Models BMID000000140498, a genome-scale metabolic model of Thermus thermophilus (strain HB8 / ATCC 27634 / DSM 579). It holds 13 reactions and 11 genes.
The model assigns no subsystems; reactions are grouped by the KEGG pathway of their KEGG reaction, so a group may be only a fragment of its pathway. Arrows are two-way because the pipeline did not curate directions.

1. (1R,6R)-6-hydroxy-2-succinylcyclohexa-2,4-diene-1-carboxylate hydrolyase (2-succinylbenzoate-forming) (MNXR4945_i), EC 4.2.1.113
   2-succinatobenzoate + H2O <=> (1R,6R)-2-(3-carboxylatopropanoyl)-6-hydroxycyclohexa-2,4-diene-1-carboxylate  (intracellular)
   Genes: menC [TTHA0874]
   KEGG R04031

2. 4-hydroxy-3-polyprenylbenzoate carboxy-lyase (MNXR59754_i), EC 4.1.1.-
   H(+) + 4-Hydroxy-3-polyprenylbenzoate <=> CO(2) + 2-Polyprenylphenol  (intracellular)
   Genes: TTH_RS01965 [TTHA0373] or TTH_RS09720 [TTHA1917]
   KEGG R04985

3. 3-octaprenyl-4-hydroxybenzoate carboxy-lyase (MNXR3978_i), EC 4.1.1.-
   H(+) + 4-hydroxy-3-octaprenylbenzoate <=> CO(2) + 2-octaprenylphenol  (intracellular)
   Genes: TTH_RS01965 [TTHA0373] or TTH_RS09720 [TTHA1917] or MetaCyc_GH8R_394_MONOMER or MetaCyc_GH8R_1963_MONOMER
   KEGG R04986

4. R04987 (MNXR15867_i), EC 1.14.13.-
   3-(all-trans-octaprenyl)benzene-1,2-diol + H2O + NADP(+) <=> H(+) + 2-octaprenylphenol + dioxygen + NADPH  (intracellular)
   KEGG R04987

5. R06859 (MNXR60302_i), EC 2.1.1.163
   H(+) + Phylloquinone + S-adenosyl-L-homocysteine <=> S-adenosyl-L-methionine + demethylphylloquinone  (intracellular)
   Genes: ubiE [TTHA1854]
   KEGG R06859

6. S-adenosyl-L-methione:demethylmenaquinone methyltransferase (MNXR59755_i), EC 2.1.1.163
   H(+) + S-adenosyl-L-homocysteine + Menaquinone <=> S-adenosyl-L-methionine + 2-Demethylmenaquinone  (intracellular)
   Genes: ubiE [TTHA1854]
   KEGG R04993

7. R08774 (MNXR60917_i), EC 2.1.1.201
   S-adenosyl-L-homocysteine + 2-Polyprenyl-3-methyl-6-methoxy-1,4-benzoquinone <=> S-adenosyl-L-methionine + 2-Polyprenyl-6-methoxy-1,4-benzoquinone  (intracellular)
   Genes: ubiE [TTHA1854]
   KEGG R08774

8. methyltransferase (MNXR56039_i), EC 2.1.1.163, 2.1.1.201
   H(+) + S-adenosyl-L-homocysteine + 2-Octaprenyl-3-methyl-6-methoxy-1,4-benzoquinone <=> S-adenosyl-L-methionine + 6-methoxy-2-octaprenyl-1,4-benzoquinone  (intracellular)
   Genes: ubiE [TTHA1854]
   KEGG R04990

9. S-adenosyl-L-methionine:3-(all-trans-octaprenyl)benzene-1,2-diol 2-O-methyltransferase (MNXR3953_i), EC 2.1.1.222, 2.1.1.64
   H(+) + 2-methoxy-6-(all-trans-octaprenyl)phenol + S-adenosyl-L-homocysteine <=> S-adenosyl-L-methionine + 3-(all-trans-octaprenyl)benzene-1,2-diol  (intracellular)
   KEGG R04988

10. L-tyrosine:2-oxoglutarate aminotransferase (MNXR32524_i), EC 2.6.1.1, 2.6.1.5, 2.6.1.57, 2.6.1.9
   2-oxoglutarate + L-tyrosine zwitterion <=> 3-(4-hydroxyphenyl)pyruvate + L-glutamate  (intracellular)
   Genes: aspC [TTHA0046] or TTH_RS02230 [TTHA0428] or TTH_RS10315 [TTHB065]
   KEGG R00734

11. chorismate hydroxymutase (MNXR3070_i), EC 5.4.4.2, 5.4.99.6
   chorismate(2-) <=> isochorismate(2-)  (intracellular)
   KEGG R01717

12. Polyisopentenylpyrolinate:4-hydroxybenzoate nonaprenyltransferase (MNXR59756_i), EC 2.5.1.-, 2.5.1.39
   H(+) + diphosphate(3-) + 4-Hydroxy-3-polyprenylbenzoate <=> 4-hydroxybenzoate + all-trans-Polyprenyl diphosphate  (intracellular)
   Genes: mqnP [TTHA0605]
   KEGG R05000

13. all-trans-octaprenyl-diphosphate:4-hydroxybenzoate 3-octaprenyltransferase (MNXR55621_i), EC 2.5.1.-, 2.5.1.39
   4-hydroxybenzoate + all-trans-Octaprenyl diphosphate <=> diphosphate(3-) + 4-hydroxy-3-octaprenylbenzoate  (intracellular)
   Genes: mqnP [TTHA0605] or MetaCyc_GH8R_630_MONOMER
   KEGG R05615